L_lactis_3A (DriesClose/Validation-PaRMMoSaHN): glycine biosynthesis II
Organism: an organism or community that the file does not name
7 reactions and 5 genes.

- Pyruvate + NAD + CoA -> CO2 + NADH + Acetyl-CoA in the cytosol. pyruvate:NAD+ 2-oxidoreductase (CoA-acetylating) (EC 1.8.1.4, 1.6.4.3), encoded by (EABAIN_00235 and EABAIN_00240) or EABAIN_00225 or EABAIN_00230 or EABAIN_11385.
- NAD + Glycine + Tetrahydrofolate -> CO2 + NADH + NH3 + 5-10-Methylenetetrahydrofolate in the cytosol. glycine synthase (EC 1.8.1.4, 1.6.4.3), encoded by EABAIN_00225 or EABAIN_11385.
- NAD + Dihydrolipoamide <-> H+ + NADH + Lipoamide in the cytosol. Dihydrolipoamide:NAD+ oxidoreductase (EC 1.8.1.4, 1.6.4.3), encoded by EABAIN_00225 or EABAIN_11385.
- H+ + NAD + CoA + 2-Oxoadipate -> CO2 + NADH + Glutaryl-CoA in the cytosol. 2-oxoadipate dehydrogenase complex (EC 1.8.1.4, 1.6.4.3), encoded by EABAIN_00225 or EABAIN_00230 or EABAIN_11385.
- NAD + Dihydrolipolprotein <-> H+ + NADH + Lipoylprotein in the cytosol. dihydrolipoylprotein:NAD+ oxidoreductase (EC 1.8.1.4, 1.6.4.3), encoded by EABAIN_00225 or EABAIN_11385.
- NAD + 2-Oxoglutarate + CoA -> CO2 + NADH + Succinyl-CoA in the cytosol. 2-Oxoglutarate dehydrogenase complex (EC 1.8.1.4, 1.6.4.3), encoded by EABAIN_00225 or EABAIN_00230 or EABAIN_11385.
- NAD + Dihydrolipoamide-E <-> H+ + NADH + Enzyme N6-(lipoyl)lysine in the cytosol. enzyme N6-(dihydrolipoyl)lysine:NAD+ oxidoreductase (EC 1.8.1.4, 1.6.4.3), encoded by EABAIN_00225 or EABAIN_11385.

Genes: EABAIN_00235, EABAIN_00240, EABAIN_00225, EABAIN_00230, EABAIN_11385